Peptide metabolism in Helicobacter pylori India7
Subsystem of AGORA2 Helicobacter pylori India7, a genome-scale metabolic model of Helicobacter pylori India7, version 2.01. It holds 18 reactions and 2 genes.
Reactions are grouped by the subsystem they have in other AGORA2 strains.

1. Hydrolysis of L-alanyl-L-aspartate (ALAASP1c), EC 3.4.11.23
   L-alanyl-L-aspartate + Water <-> L-alanine + L-aspartate  (cytoplasm)
   Genes: HPIN_RS06565 or HPIN_RS03870

2. Hydrolysis of L-alanyl-L-glutamine (ALAGLN1c), EC 3.4.11.23
   L-alanyl-L-glutamine + Water <-> L-alanine + L-glutamine  (cytoplasm)
   Genes: HPIN_RS06565 or HPIN_RS03870

3. Hydrolysis of L-alanyl-L-glutamate (ALAGLU1c), EC 3.4.11.23
   L-alanyl-L-glutamate + Water <-> L-alanine + L-glutamate  (cytoplasm)
   Genes: HPIN_RS06565 or HPIN_RS03870

4. Hydrolysis of L-alanylglycine (ALAGLY1c), EC 3.4.11.23
   L-alanylglycine + Water <-> L-alanine + Glycine  (cytoplasm)
   Genes: HPIN_RS06565 or HPIN_RS03870

5. Hydrolysis of L-alanyl-L-histidine (ALAHIS1c), EC 3.4.11.23
   L-alanyl-L-histidine + Water <-> L-alanine + L-histidine  (cytoplasm)
   Genes: HPIN_RS06565 or HPIN_RS03870

6. Hydrolysis of L-alanyl-L-leucine (ALALEU1c), EC 3.4.11.23
   L-alanyl-L-leucine + Water <-> L-alanine + L-leucine  (cytoplasm)
   Genes: HPIN_RS06565 or HPIN_RS03870

7. Hydrolysis of L-alanyl-L-threonine (ALATHR1c), EC 3.4.11.23
   L-alanyl-L-threonine + Water <-> L-alanine + L-threonine  (cytoplasm)
   Genes: HPIN_RS06565 or HPIN_RS03870

8. Hydrolysis of L-methionyl-L-alanine (METALA1c), EC 3.4.11.23
   Water + L-methionyl-L-alanine <-> L-alanine + L-methionine  (cytoplasm)
   Genes: HPIN_RS06565 or HPIN_RS03870

9. Hydrolysis of Glycyl-L-methionine (GLYMET1c), EC 3.4.11.23
   Glycyl-L-methionine + Water <-> Glycine + L-methionine  (cytoplasm)
   Genes: HPIN_RS06565 or HPIN_RS03870

10. Hydrolysis of Glycyl-L-asparagine (GLYASN1c), EC 3.4.11.23
   Glycyl-L-asparagine + Water <-> L-asparagine + Glycine  (cytoplasm)
   Genes: HPIN_RS06565 or HPIN_RS03870

11. Hydrolysis of Glycyl-L-aspartate (GLYASP1c), EC 3.4.11.23
   Glycyl-L-aspartate + Water <-> L-aspartate + Glycine  (cytoplasm)
   Genes: HPIN_RS06565 or HPIN_RS03870

12. Hydrolysis of Glycyl-L-glutamine (GLYGLN1c), EC 3.4.11.23
   Glycyl-L-glutamine + Water <-> L-glutamine + Glycine  (cytoplasm)
   Genes: HPIN_RS06565 or HPIN_RS03870

13. Hydrolysis of Glycyl-L-glutamate (GLYGLU1c), EC 3.4.11.23
   Glycyl-L-glutamate + Water <-> L-glutamate + Glycine  (cytoplasm)
   Genes: HPIN_RS06565 or HPIN_RS03870

14. Hydrolysis of Glycylleucine (GLYLEUHYDROc), EC 3.4.11.2
   Glycylleucine + Water <-> Glycine + L-leucine  (cytoplasm)
   Genes: HPIN_RS06565 or HPIN_RS03870

15. Hydrolysis of Glycylphenylalanine (GLYPHEHYc), EC 3.4.11.2
   Glycylphenylalanine + Water <-> Glycine + L-phenylalanine  (cytoplasm)
   Genes: HPIN_RS06565 or HPIN_RS03870

16. Hydrolysis of Prolylglycine (GLYPROPRO1c), EC 3.4.13.18
   Glycylproline + Water <-> Glycine + L-proline  (cytoplasm)
   Genes: HPIN_RS06565 or HPIN_RS03870

17. Hydrolysis of Glycyl-L-tyrosine (GLYTYR1c), EC 3.4.11.23
   Glycyl-L-tyrosine + Water <-> Glycine + L-tyrosine  (cytoplasm)
   Genes: HPIN_RS06565 or HPIN_RS03870

18. Gly-Cys aminopeptidase (AMPTASEGC)
   Gly-Cys + Water -> L-cysteine + Glycine  (cytoplasm)
   Genes: HPIN_RS06565 or HPIN_RS03870

Genes: HPIN_RS06565, HPIN_RS03870